One subsystem of AGORA2 Haemophilus parainfluenzae HK262, a genome-scale metabolic model of Haemophilus parainfluenzae HK262, version 2.01: 3 reactions and 1 gene.
Reactions are grouped by the subsystem they have in other AGORA2 strains.

- 7alpha,12alpha-Dihydroxy-3-oxochol-4-enoate ⇌ H2O + 12alpha-Hydroxy-3-oxochola-4,6-dienoate in the cytoplasm. 7alpha,12alpha-dihydroxy-3-oxochol-4-enoate hydro-lyase, encoded by WP_005698144.1.
- Glycodeoxycholic Acid + H2O → deoxycholic acid + Glycine + H+ in the periplasm. Glycodeoxycholate hydrolysis by bile salt hydrolase (EC 3.5.1.24), periplasmatic, no gene assigned.
- H2O + Taurodeoxycholic acid → deoxycholic acid + Taurine in the periplasm. Taurodeoxycholate hydrolysis by bile salt hydrolase (EC 3.5.1.24), periplasmatic, no gene assigned.

Subsystem: Bile acid metabolism